Path2Models BMID000000141743: Sulfur metabolism
Organism: Klebsiella oxytoca (strain ATCC 8724 / DSM 4798 / JCM 20051 / NBRC 3318 / NRRL B-199 / KCTC 1686)
17 reactions and 35 genes.
The model assigns no subsystems; reactions are grouped by the KEGG pathway of their KEGG reaction, so a group may be only a fragment of its pathway. Arrows are two-way because the pipeline did not curate directions.

1. O3-acetyl-L-serine:hydrogen-sulfide 2-amino-2-carboxyethyltransferase (MNXR30965_i), EC 2.5.1.47, 2.5.1.49, 2.5.1.65, 4.2.99.8
   acetate + L-cysteine zwitterion ⇌ O-acetyl-L-serine zwitterion + hydrogen sulfide  (intracellular)
   Genes: KOX_12795 or KOX_18690 or KOX_26835 or KOX_26885 or MetaCyc_GH6O_3802_MONOMER or MetaCyc_GH6O_5439_MONOMER or MetaCyc_GH6O_5449_MONOMER

2. acetyl-CoA:L-serine O-acetyltransferase (MNXR4808_i), EC 2.3.1.30
   CoA + O-acetyl-L-serine zwitterion ⇌ acetyl-CoA(4-) + L-serine  (intracellular)
   Genes: KOX_05805 or KOX_18685 or MetaCyc_GH6O_1171_MONOMER or MetaCyc_GH6O_3801_MONOMER

3. O4-succinyl-L-homoserine:hydrogen sulfide S-(3-amino-3-carboxypropyl)transferase (MNXR32404_i), EC 2.5.1.-, 2.5.1.48, 4.2.99.9
   O-succinyl-L-homoserinate(1-) + hydrogen sulfide ⇌ homocysteine zwitterion + succinate(2-)  (intracellular)
   Genes: KOX_07310

4. Taurine, 2-oxoglutarate:O2 oxidoreductase (sulfite-forming) (MNXR4987_i), EC 1.14.11.17
   CO(2) + ammonioacetaldehyde + succinate(2-) + HSO(3)(-) ⇌ 2-oxoglutarate + taurine + dioxygen  (intracellular)
   Genes: KOX_12300 or MetaCyc_GH6O_2511_MONOMER

5. methanesulfonate,NADH:oxygen oxidoreductase (MNXR8938_i), EC 1.14.13.111
   H2O + formaldehyde + NAD(+) + HSO(3)(-) ⇌ H(+) + NADH(2-) + methanesulfonate + dioxygen  (intracellular)
   Genes: MetaCyc_GH6O_257_MONOMER

6. alkanesulfonate, reduced-FMN:oxygen oxidoreductase (MNXR60372_i), EC 1.14.14.5
   2 H(+) + H2O + aldehyde + flavin mononucleotide + HSO(3)(-) ⇌ FMNH2 + dioxygen + an alkanesulfonate  (intracellular)
   Genes: MetaCyc_GH6O_257_MONOMER

7. hydrogen-sulfide:NADP+ oxidoreductase (MNXR32737_i), EC 1.8.1.2, 1.8.2.2
   3 H2O + 3 NADP(+) + hydrogen sulfide ⇌ 3 H(+) + 3 NADPH + HSO(3)(-)  (intracellular)
   Genes: KOX_01115 or KOX_01120 or MetaCyc_GH6O_230_MONOMER or MetaCyc_GH6O_231_MONOMER

8. adenosine 3',5'-bisphosphate,sulfite:oxidized-thioredoxin oxidoreductase (3'-phosphoadenosine-5'-phosphosulfate -forming) (MNXR4102_i), EC 1.8.4.8
   H(+) + thioredoxin disulfide + adenosine 3',5'-bisphosphate + HSO(3)(-) ⇌ thioredoxin + 3'-phosphoadenosine-5'-phosphosulfate  (intracellular)
   Genes: KOX_01110 or MetaCyc_GH6O_229_MONOMER or MetaCyc_GH6O_230_MONOMER or MetaCyc_GH6O_231_MONOMER or MetaCyc_GH6O_2029_MONOMER

9. ATP:adenylylsulfate 3'-phosphotransferase (MNXR513_i), EC 2.7.1.25
   H(+) + 3'-phosphoadenosine-5'-phosphosulfate + ADP ⇌ adenosine 5'-phosphosulfate + ATP  (intracellular)
   Genes: KOX_01075 or KOX_09035 or MetaCyc_GH6O_222_MONOMER

10. ATP:sulfate adenylyltransferase (MNXR4764_i), EC 2.7.7.4
   H(+) + ATP + sulfate ⇌ diphosphate(3-) + adenosine 5'-phosphosulfate  (intracellular)
   Genes: KOX_01080 or KOX_01085 or MetaCyc_GH6O_223_MONOMER or MetaCyc_GH6O_224_MONOMER

11. 3'-Phospho-5'-adenylyl sulfate 3'-phosphohydrolase (MNXR966_i), EC 3.1.3.7
   H2O + 3'-phosphoadenosine-5'-phosphosulfate ⇌ adenosine 5'-phosphosulfate + phosphate  (intracellular)
   Genes: KOX_09035 or KOX_01075

12. ADP:sulfate adenylyltransferase (MNXR4859_i), EC 2.7.7.5
   H(+) + sulfate + ADP ⇌ adenosine 5'-phosphosulfate + phosphate  (intracellular)
   Genes: KOX_01080 or KOX_01085

13. Adenylylsulfate sulfohydrolase (MNXR5457_i), EC 3.6.2.1
   H2O + adenosine 5'-phosphosulfate ⇌ 2 H(+) + AMP + sulfate  (intracellular)
   Genes: KOX_01080 or KOX_01085

14. Hydrogen-sulfide:ferredoxin oxidoreductase (MNXR56739_i), EC 1.8.7.1
   8 H(+) + 3 reduced ferredoxin + HSO(3)(-) ⇌ 3 oxidized ferredoxin + 3 H2O + hydrogen sulfide  (intracellular)
   Genes: KOX_01115 or KOX_01120 or MetaCyc_GH6O_230_MONOMER or MetaCyc_GH6O_231_MONOMER

15. hydrogen-sulfide:acceptor oxidoreductase (MNXR56720_i), EC 1.8.99.1
   3 H2O + hydrogen sulfide + an oxidized electron acceptor ⇌ 6 H(+) + AH2 + HSO(3)(-)  (intracellular)
   Genes: KOX_01115 or KOX_01120 or MetaCyc_GH6O_230_MONOMER or MetaCyc_GH6O_231_MONOMER

16. thiosulfate:cyanide sulfurtranserase (MNXR1326_i), EC 2.8.1.1
   H(+) + hydrogen cyanide + trioxidosulfanidosulfate(1-) ⇌ H(+) + isothiocyanic acid + HSO(3)(-)  (intracellular)
   Genes: MetaCyc_GH6O_82_MONOMER or MetaCyc_GH6O_954_MONOMER or MetaCyc_GH6O_1175_MONOMER or MetaCyc_GH6O_3684_MONOMER or MetaCyc_GH6O_3774_MONOMER

17. Succinyl-CoA:L-homoserine O-succinyltransferase (MNXR3051_i), EC 2.3.1.46
   CoA + O-succinyl-L-homoserinate(1-) ⇌ L-homoserine zwitterion + succinyl-CoA(5-)  (intracellular)
   Genes: KOX_08035

Genes: KOX_01080, KOX_01085, MetaCyc_GH6O_223_MONOMER, MetaCyc_GH6O_224_MONOMER, KOX_01075, KOX_09035, MetaCyc_GH6O_222_MONOMER, KOX_07310, KOX_12795, KOX_18690, KOX_26835, KOX_26885, MetaCyc_GH6O_3802_MONOMER, MetaCyc_GH6O_5439_MONOMER, MetaCyc_GH6O_5449_MONOMER, KOX_05805, KOX_18685, MetaCyc_GH6O_1171_MONOMER, MetaCyc_GH6O_3801_MONOMER, KOX_08035, KOX_12300, MetaCyc_GH6O_2511_MONOMER, KOX_01110, MetaCyc_GH6O_229_MONOMER, MetaCyc_GH6O_230_MONOMER, MetaCyc_GH6O_231_MONOMER, MetaCyc_GH6O_2029_MONOMER, KOX_01115, KOX_01120, MetaCyc_GH6O_82_MONOMER, MetaCyc_GH6O_954_MONOMER, MetaCyc_GH6O_1175_MONOMER, MetaCyc_GH6O_3684_MONOMER, MetaCyc_GH6O_3774_MONOMER, MetaCyc_GH6O_257_MONOMER